2-Oxocarboxylic acid metabolism - Legionella cardiaca
KEGG pathway lcad01210
Organism: Legionella cardiaca (Prokaryotes > Bacteria > other Gammaproteobacteria > Legionella)
Genes are placed on KEGG's reference pathway by orthology. The organism may not use every step.
Only part of this genome's gene assignments is listed here.
Class: Pathway map

Citrate cycle, first carbon oxidation, oxaloacetate => 2-oxoglutarate (module M00010, complete in this genome)
1) Oxaloacetate + Acetyl-CoA => Citrate. Citrate + CoA <=> Acetyl-CoA + H2O + Oxaloacetate (R00351, EC 2.3.3.1, 2.3.3.5). Catalysed by citrate synthase: gltA (PXX05_04820); 2-methylcitrate synthase: prpC (PXX05_06090).
2) Citrate => Isocitrate. Citrate <=> cis-Aconitate + H2O (R01325, EC 4.2.1.3). Catalysed by aconitate hydratase A / 2-methylisocitrate dehydratase: acnA (PXX05_06780). Then: Isocitrate <=> cis-Aconitate + H2O (R01900, EC 4.2.1.3). Catalysed by aconitate hydratase A / 2-methylisocitrate dehydratase: acnA. Alternatively: Citrate <=> Isocitrate (R01324, EC 4.2.1.3). Catalysed by aconitate hydratase A / 2-methylisocitrate dehydratase: acnA.
3) Isocitrate => 2-Oxoglutarate. Isocitrate + NADP+ <=> Oxalosuccinate + NADPH + H+ (R01899, EC 1.1.1.42). Catalysed by isocitrate dehydrogenase: icd (PXX05_07805). Then: Oxalosuccinate <=> 2-Oxoglutarate + CO2 (R00268, EC 1.1.1.42). Catalysed by isocitrate dehydrogenase: icd. Alternatively: Isocitrate + NADP+ <=> 2-Oxoglutarate + CO2 + NADPH + H+ (R00267, EC 1.1.1.42). Catalysed by isocitrate dehydrogenase: icd.

Further reactions
* Pyruvate => (S)-2-Acetolactate. (S)-2-Acetolactate + CO2 <=> 2 Pyruvate (R00226, EC 2.2.1.6). Catalysed by acetolactate synthase I/II/III large subunit: PXX05_11530.
* 3-Methyl-2-oxobutanoic acid <=> L-Valine. L-Valine + 2-Oxoglutarate <=> 3-Methyl-2-oxobutanoic acid + L-Glutamate (R01214, EC 2.6.1.42). Catalysed by branched-chain amino acid aminotransferase: PXX05_05840.
* 2-Oxobutanoate => (S)-2-Aceto-2-hydroxybutanoate. Pyruvate + 2-Oxobutanoate <=> (S)-2-Aceto-2-hydroxybutanoate + CO2 (R08648, EC 2.2.1.6). Catalysed by acetolactate synthase I/II/III large subunit: PXX05_11530.
* (S)-3-Methyl-2-oxopentanoic acid <=> L-Isoleucine. L-Isoleucine + 2-Oxoglutarate <=> (S)-3-Methyl-2-oxopentanoic acid + L-Glutamate (R02199, EC 2.6.1.42). Catalysed by branched-chain amino acid aminotransferase: PXX05_05840.
* N-Acetyl-L-glutamate 5-semialdehyde => N-Acetylornithine. N-Acetylornithine + 2-Oxoglutarate <=> N-Acetyl-L-glutamate 5-semialdehyde + L-Glutamate (R02283, EC 2.6.1.11). Catalysed by acetylornithine/N-succinyldiaminopimelate aminotransferase: PXX05_14125.
* N-Acetylornithine => L-Ornithine. N-Acetylornithine + H2O <=> Acetate + L-Ornithine (R00669, EC 3.5.1.16). Catalysed by acetylornithine deacetylase: argE (PXX05_14380).
* L-Aspartate => 4-Phospho-L-aspartate. ATP + L-Aspartate <=> ADP + 4-Phospho-L-aspartate (R00480, EC 2.7.2.4). Catalysed by aspartate kinase: PXX05_02870.
* 4-Phospho-L-aspartate => L-Aspartate 4-semialdehyde. L-Aspartate 4-semialdehyde + Orthophosphate + NADP+ <=> 4-Phospho-L-aspartate + NADPH + H+ (R02291, EC 1.2.1.11). Catalysed by aspartate-semialdehyde dehydrogenase: PXX05_10330.
* Links 2-Oxoglutarate + L-Phenylalanine and L-Glutamate + Phenylpyruvate. L-Phenylalanine + 2-Oxoglutarate <=> Phenylpyruvate + L-Glutamate (R00694, EC 2.6.1.1). Catalysed by aspartate aminotransferase: PXX05_13410.
* Links 2-Oxoglutarate + L-Tyrosine and L-Glutamate + 3-(4-Hydroxyphenyl)pyruvate. L-Tyrosine + 2-Oxoglutarate <=> 3-(4-Hydroxyphenyl)pyruvate + L-Glutamate (R00734, EC 2.6.1.1). Catalysed by aspartate aminotransferase: PXX05_13410.
* 2-Oxoglutarate => Succinyl-CoA. 2 Reduced ferredoxin + Succinyl-CoA + CO2 + 2 H+ <=> 2 Oxidized ferredoxin + 2-Oxoglutarate + CoA (R01197, EC 1.2.7.11, 1.2.7.3). Catalysed by 2-oxoglutarate/2-oxoacid ferredoxin oxidoreductase subunit alpha: PXX05_03525; 2-oxoglutarate/2-oxoacid ferredoxin oxidoreductase subunit beta: PXX05_03530.
* 2-Oxoglutarate => Succinyl-CoA. 2-Oxoglutarate + CoA + NAD+ <=> Succinyl-CoA + CO2 + NADH + H+ (R08549, EC 1.2.1.105). Catalysed by 2-oxoglutarate dehydrogenase E1 component: PXX05_15070; dihydrolipoyl dehydrogenase: lpdA (PXX05_04765); 2-oxoglutarate dehydrogenase E2 component (dihydrolipoamide succinyltransferase): odhB (PXX05_15075).
* 2-Oxoadipate => Glutaryl-CoA. 2-Oxoadipate + CoA + NAD+ <=> Glutaryl-CoA + CO2 + NADH + H+ (R01933, EC 1.2.1.-). Catalysed by dihydrolipoyl dehydrogenase: lpdA; 2-oxoglutarate dehydrogenase E2 component (dihydrolipoamide succinyltransferase): odhB.
* Pyruvate => Acetyl-CoA. Pyruvate + CoA + NAD+ <=> Acetyl-CoA + CO2 + NADH + H+ (R00209, EC 1.2.1.104). Catalysed by pyruvate dehydrogenase E1 component: aceE (PXX05_04755); dihydrolipoyl dehydrogenase: lpdA; pyruvate dehydrogenase E2 component (dihydrolipoyllysine-residue acetyltransferase): aceF (PXX05_04760).
* Pyruvate => Acetyl-CoA. 2 Reduced ferredoxin + Acetyl-CoA + CO2 + 2 H+ <=> 2 Oxidized ferredoxin + Pyruvate + CoA (R01196, EC 1.2.7.11). Catalysed by 2-oxoglutarate/2-oxoacid ferredoxin oxidoreductase subunit alpha: PXX05_03525; 2-oxoglutarate/2-oxoacid ferredoxin oxidoreductase subunit beta: PXX05_03530.
* 3-Methyl-2-oxobutanoic acid => 2-Methylpropanoyl-CoA. 3-Methyl-2-oxobutanoic acid + CoA + NAD+ <=> 2-Methylpropanoyl-CoA + CO2 + NADH + H+ (R01210, EC 1.2.1.25). Catalysed by 2-oxoisovalerate dehydrogenase E1 component subunit alpha: pdhA (PXX05_06285); 2-oxoisovalerate dehydrogenase E1 component subunit beta: PXX05_06290; dihydrolipoyl dehydrogenase: lpdA; 2-oxoisovalerate dehydrogenase E2 component (dihydrolipoyl transacylase): PXX05_06295; 2-oxoisovalerate dehydrogenase E1 component: PXX05_00400.
* 2-Oxobutanoate <=> (S)-2-Aminobutanoate. (S)-2-Aminobutanoate + 2-Oxoglutarate <=> 2-Oxobutanoate + L-Glutamate (R10991, EC 2.6.1.42). Catalysed by branched-chain amino acid aminotransferase: PXX05_05840.
* (S)-3-Methyl-2-oxopentanoic acid => (S)-2-Methylbutanoyl-CoA. (S)-3-Methyl-2-oxopentanoic acid + CoA + NAD+ <=> (S)-2-Methylbutanoyl-CoA + CO2 + NADH + H+ (R03171, EC 1.2.1.25). Catalysed by 2-oxoisovalerate dehydrogenase E1 component subunit alpha: pdhA; 2-oxoisovalerate dehydrogenase E1 component subunit beta: PXX05_06290; dihydrolipoyl dehydrogenase: lpdA; 2-oxoisovalerate dehydrogenase E2 component (dihydrolipoyl transacylase): PXX05_06295; 2-oxoisovalerate dehydrogenase E1 component: PXX05_00400.
* Oxaloacetate <=> L-Aspartate. L-Aspartate + 2-Oxoglutarate <=> Oxaloacetate + L-Glutamate (R00355, EC 2.6.1.1). Catalysed by aspartate aminotransferase: PXX05_13410.
* 4-Methyl-2-oxopentanoate <=> L-Leucine. L-Leucine + 2-Oxoglutarate <=> 4-Methyl-2-oxopentanoate + L-Glutamate (R01090, EC 2.6.1.42). Catalysed by branched-chain amino acid aminotransferase: PXX05_05840.
* 4-Methyl-2-oxopentanoate => 3-Methylbutanoyl-CoA. 4-Methyl-2-oxopentanoate + CoA + NAD+ <=> 3-Methylbutanoyl-CoA + CO2 + NADH + H+ (R01651, EC 1.2.1.25). Catalysed by 2-oxoisovalerate dehydrogenase E1 component subunit alpha: pdhA; 2-oxoisovalerate dehydrogenase E1 component subunit beta: PXX05_06290; dihydrolipoyl dehydrogenase: lpdA; 2-oxoisovalerate dehydrogenase E2 component (dihydrolipoyl transacylase): PXX05_06295; 2-oxoisovalerate dehydrogenase E1 component: PXX05_00400.
* Links 2-Oxo-5-methylthiopentanoic acid and Homomethionine. 2-Oxo-5-methylthiopentanoic acid + L-Amino acid <=> Homomethionine + 2-Oxo acid (R08622, EC 2.6.1.-). Catalysed by branched-chain amino acid aminotransferase: PXX05_05840.
* Links 2-Oxo-6-methylthiohexanoic acid and Dihomomethionine. 2-Oxo-6-methylthiohexanoic acid + L-Amino acid <=> Dihomomethionine + 2-Oxo acid (R08626, EC 2.6.1.-). Catalysed by branched-chain amino acid aminotransferase: PXX05_05840.

Modules complete in this genome
* Citrate cycle, first carbon oxidation, oxaloacetate => 2-oxoglutarate (M00010)
* Citrate cycle, second carbon oxidation, 2-oxoglutarate => oxaloacetate (M00011)
* Pyruvate oxidation, pyruvate => acetyl-CoA (M00307)
